Path2Models BMID000000141534: Glycine, serine and threonine metabolism
Organism: Desulfobulbus propionicus (strain ATCC 33891 / DSM 2032 / 1pr3)
21 reactions and 37 genes.
The model assigns no subsystems; reactions are grouped by the KEGG pathway of their KEGG reaction, so a group may be only a fragment of its pathway. Arrows are two-way because the pipeline did not curate directions.

reaction | equation | compartment | EC | gene rule | PMID
MNXR861_i: ATP:L-aspartate 4-phosphotransferase | ATP + L-aspartate(1-) <-> 4-phosphonato-L-aspartic acid(2-) + ADP | intracellular | 2.7.2.4 | Despr_1775 or MetaCyc_GH80_1803_MONOMER | -
MNXR832_i: L-Aspartate-4-semialdehyde:NADP+ oxidoreductase (phosphorylating) | H(+) + 4-phosphonato-L-aspartic acid(2-) + NADPH <-> L-aspartate 4-semialdehyde + NADP(+) + phosphate | intracellular | 1.2.1.11 | Despr_0911 or MetaCyc_GH80_929_MONOMER | -
MNXR3044_i: L-Homoserine:NAD+ oxidoreductase | H(+) + NADH(2-) + L-aspartate 4-semialdehyde <-> L-homoserine zwitterion + NAD(+) | intracellular | 1.1.1.3 | Despr_2571 | -
MNXR3045_i: L-homoserine:NADP+ oxidoreductase | H(+) + L-aspartate 4-semialdehyde + NADPH <-> L-homoserine zwitterion + NADP(+) | intracellular | 1.1.1.3 | Despr_2571 or MetaCyc_GH80_2611_MONOMER | -
MNXR3047_i: ATP:L-homoserine O-phosphotransferase | H(+) + O-phosphonato-L-homoserine(2-) + ADP <-> ATP + L-homoserine zwitterion | intracellular | 2.7.1.39 | - | -
MNXR4184_i: 3-Phospho-D-glycerate:NAD+ 2-oxidoreductase | H(+) + NADH(2-) + 3-phospho-hydroxypyruvate <-> 3-phospho-D-glycerate + NAD(+) | intracellular | 1.1.1.95 | Despr_0935 or MetaCyc_GH80_953_MONOMER | -
MNXR4195_i: 2-Phospho-D-glycerate 2,3-phosphomutase | 3-phospho-D-glycerate <-> 2-phospho-D-glycerate | intracellular | 5.4.2.1, 5.4.2.4 | Despr_0889 or Despr_1627 or Despr_2570 or Despr_2717 or MetaCyc_GH80_598_MONOMER or MetaCyc_GH80_1653_MONOMER or MetaCyc_GH80_907_MONOMER or MetaCyc_GH80_2610_MONOMER | -
MNXR2572_i: dihydrolipoylprotein:NAD+ oxidoreductase | H(+) + NADH(2-) + lipoylprotein <-> dihydrolipoylprotein + NAD(+) | intracellular | 1.8.1.4 | Despr_2995 | -
MNXR55550_i: S-aminomethyldihydrolipoylprotein:(6S)-tetrahydrofolate aminomethyltransferase (ammonia-forming) | NH4(+) + dihydrolipoylprotein + (6R)-5,10-methylenetetrahydrofolate <-> (6S)-5,6,7,8-tetrahydrofolate + S(8)-aminomethyldihydrolipoylprotein | intracellular | 2.1.2.10 | Despr_2734 or Despr_0877 | -
MNXR55549_i: glycine:lipoylprotein oxidoreductase (decarboxylating and acceptor-aminomethylating) | CO(2) + S(8)-aminomethyldihydrolipoylprotein <-> glycine + lipoylprotein | intracellular | 1.4.4.2 | Despr_2731 or Despr_2732 | -
MNXR2619_i: 5,10-Methylenetetrahydrofolate:glycine hydroxymethyltransferase | (6R)-5,10-methylenetetrahydrofolate + H2O + glycine <-> L-serine + (6S)-5,6,7,8-tetrahydrofolate | intracellular | 2.1.2.1 | Despr_0877 or Despr_2734 or MetaCyc_GH80_895_MONOMER | -
MNXR58187_i: CDP-diacylglycerol:L-serine 3-phosphatidyltransferase | H(+) + CMP + 3-sn-phosphatidyl-L-serine <-> a CDP-diacylglycerol + L-serine | intracellular | 2.7.8.8 | Despr_2537 or MetaCyc_GH80_2576_MONOMER | -
MNXR5139_i: L-serine hydro-lyase [adding 1-C-(indol-3-yl)glycerol 3-phosphate; L-tryptophan and glyceraldehyde-3-phosphate-forming] | H2O + D-glyceraldehyde 3-phosphate + L-tryptophan zwitterion <-> L-serine + (1S,2R)-1-C-(indol-3-yl)glycerol 3-phosphate(2-) | intracellular | 4.2.1.20 | Despr_2345 or Despr_2346 or Despr_2376 or MetaCyc_GH80_2382_MONOMER or MetaCyc_GH80_2383_MONOMER or MetaCyc_GH80_2413_MONOMER | -
MNXR5465_i: L-Serine:glyoxylate aminotransferase | L-serine + glyoxylate <-> glycine + 3-hydroxypyruvate | intracellular | 2.6.1.45 | Despr_0877 | -
MNXR1363_i: L-serine hydro-lyase (adding homocysteine; L-cystathionine-forming) | H2O + L-cystathionine dizwitterion <-> homocysteine zwitterion + L-serine | intracellular | 4.2.1.22 | MetaCyc_GH80_3238_MONOMER | -
MNXR949_i: Trimethylaminoacetate:L-homosysteine S-methyltransferase | homocysteine zwitterion + betaine <-> N,N-dimethylglycine zwitterion + L-methionine zwitterion | intracellular | 2.1.1.5 | Despr_2601 or Despr_2602 | -
MNXR4486_i: O-phospho-L-serine phosphohydrolase | H2O + O-phospho-L-serine <-> L-serine + phosphate | intracellular | 3.1.3.2, 3.1.3.26, 3.1.3.3, 3.1.3.8 | - | -
MNXR32268_i: 3-Phosphoserine:2-oxoglutarate aminotransferase | 2-oxoglutarate + O-phospho-L-serine <-> 3-phospho-hydroxypyruvate + L-glutamate | intracellular | 2.6.1.52 | Despr_1773 or MetaCyc_GH80_1801_MONOMER | -
MNXR5064_i: O-phospho-L-homoserine phosphate-lyase (adding water;L-threonine-forming) | O-phosphonato-L-homoserine(2-) + H2O <-> L-threonine zwitterion + phosphate | intracellular | 4.2.3.1, 4.2.99.2 | Despr_0890 or MetaCyc_GH80_908_MONOMER | -
MNXR5058_i: L-threonine ammonia-lyase (2-oxobutanoate-forming) | NH4(+) + 2-oxobutanoate <-> L-threonine zwitterion | intracellular | 4.3.1.19 | - | -
MNXR1358_i: L-cystathionine cysteine-lyase (deaminating; 2-oxobutanoate-forming) | H2O + L-cystathionine dizwitterion <-> NH4(+) + 2-oxobutanoate + L-cysteine zwitterion | intracellular | 4.4.1.1 | MetaCyc_GH80_3238_MONOMER | -